Tyrosine, Tryptophan, and Phenylalanine Metabolism in an organism or community that the file does not name
Subsystem of NT5032 (franciscozorrilla/melanie_screen_GEMs), a genome-scale metabolic model of an organism or community that the file does not name. It holds 15 reactions and 13 genes.
The model file names no subsystems; reactions are grouped by the subsystem or pathway that their identifiers have in BiGG, VMH, KEGG or MetaCyc, so a group may be only a fragment of its pathway.

1. 3-deoxy-D-arabino-heptulosonate 7-phosphate synthetase (DDPA), EC 2.5.1.54
   D-Erythrose 4-phosphate + H2O + Phosphoenolpyruvate -> 2-Dehydro-3-deoxy-D-arabino-heptonate 7-phosphate + Phosphate  (cytosol)
   Genes: NZ_CP075979_1_705

2. 3-dehydroquinate synthase (DHQS), EC 4.2.3.4
   2-Dehydro-3-deoxy-D-arabino-heptonate 7-phosphate -> 3-Dehydroquinate + Phosphate  (cytosol)
   Genes: NZ_CP075979_1_706

3. 3-dehydroquinate dehydratase, irreversible (DHQTi), EC 4.2.1.10
   3-Dehydroquinate -> 3-Dehydroshikimate + H2O  (cytosol)
   Genes: NZ_CP075979_1_712

4. Shikimate dehydrogenase (SHK3Dr), EC 1.1.1.282
   3-Dehydroshikimate + H+ + NADPH <-> NADP+ + Shikimate  (cytosol)
   Genes: NZ_CP075979_1_710

5. Shikimate kinase (SHKK), EC 2.7.1.71
   ATP + Shikimate -> ADP + H+ + Shikimate 5-phosphate  (cytosol)
   Genes: NZ_CP075979_1_711

6. 3-phosphoshikimate 1-carboxyvinyltransferase (PSCVT), EC 2.5.1.19
   Phosphoenolpyruvate + Shikimate 5-phosphate <-> 5-O-(1-Carboxyvinyl)-3-phosphoshikimate + Phosphate  (cytosol)
   Genes: NZ_CP075979_1_707

7. Chorismate synthase (CHORS), EC 4.2.3.5
   5-O-(1-Carboxyvinyl)-3-phosphoshikimate -> Chorismate + Phosphate  (cytosol)
   Genes: NZ_CP075979_1_708

8. Chorismate mutase (CHORM), EC 5.4.99.5
   Chorismate -> Prephenate  (cytosol)
   Genes: NZ_CP075979_1_1579 or NZ_CP075979_1_705 or NZ_CP075979_1_709

9. Prephenate dehydrogenase (PPND), EC 1.3.1.12
   NAD+ + Prephenate -> 3-(4-Hydroxyphenyl)pyruvate + CO2 + NADH  (cytosol)

10. Indolepyruvate ferredoxin oxidoreductase (hydroxyphenylpyvurate) (IOR3b)
   3-(4-Hydroxyphenyl)pyruvate + CoA + Ferredoxin (oxidized form 4:2) <-> CO2 + H+ + 4 Hydroxyphenylacetyl CoA C29H42N7O18P3S + Ferredoxin (reduced form 4:2)  (cytosol)

11. Indolepyruvate ferredoxin oxidoreductase (IORb)
   CoA + Indolepyruvate + Ferredoxin (oxidized form 4:2) <-> CO2 + H+ + Ferredoxin (reduced form 4:2) + S-2-(indol-3-yl)acetyl-CoA  (cytosol)

12. Tyrosine transaminase (TYRTA), EC 2.6.1.1, 2.6.1.5, 2.6.1.57
   2-Oxoglutarate + L-Tyrosine <-> 3-(4-Hydroxyphenyl)pyruvate + L-Glutamate  (cytosol)
   Genes: NZ_CP075979_1_1851 or NZ_CP075979_1_2144 or NZ_CP075979_1_385 or NZ_CP075979_1_721

13. Phenylalanine transaminase (PHETA1), EC 2.6.1.9
   2-Oxoglutarate + L-Phenylalanine <-> L-Glutamate + Phenylpyruvate  (cytosol)
   Genes: NZ_CP075979_1_1851 or NZ_CP075979_1_2144 or NZ_CP075979_1_385 or NZ_CP075979_1_721

14. Prephenate dehydratase (PPNDH), EC 4.2.1.91
   H+ + Prephenate -> CO2 + H2O + Phenylpyruvate  (cytosol)
   Genes: NZ_CP075979_1_709

15. Indole 3 pyruvate decarboxylase (INDPYRD), EC 4.1.1.74
   H+ + Indolepyruvate <-> CO2 + Indole 3 acetaldehyde  (cytosol)